Lreu_draft_3_refined_part01 (Lactobacillus_reuteri_MM41A_GEM): Exchange and demand reactions
Organism: Limosilactobacillus reuteri
99 reactions.

Boundary reactions, extracellular space, leaves the system: 2 hydroxy 3 methyl pentanoate; L 2 hydroxyisocaproate; 4-Aminobutanoate; Acetaldehyde; N Acetyl D galactosamine; R Acetoin; 2-Oxoglutarate; D-Alanine; Cellobiose; Methanethiol; Choline; CO2; Dihydroxyacetone; Diacetyl; Deoxyribose; Ethanol; Folate; Formate; D-Fructose; D-Galactose; Glycolaldehyde; D Gluconate; L-Glutamine; Glycine betaine; Glycerol 3-phosphate; Glycerol; Hydrogen sulfide; Hypoxanthine; Inosine; L-Lactate; Lactose; L-Malate; Maltose; D-Mannose; D-Methionine; D-Mannitol; NMN; L Ornithine; Phenylacetaldehyde; Phenylethyl alcohol; Diphosphate; Putrescine; Pyruvate; D-Ribose; D-Sorbitol; D-Serine; Succinate; Sucrose; Trehalose; Cu2+; L-Arabinose; Melibiose.

Boundary reactions, extracellular space, both ways: 4-Aminobenzoate; Adenine; L-Alanine; L-Arginine; L-Asparagine; L-Aspartate; L-Cysteine; Fe2+; D-Glucose; L-Glutamate; Glycine; Guanine; H2O; H+; L-Histidine; L-Isoleucine; L-Leucine; L-Lysine; L-Methionine; Mn2+; Nicotinate; Ammonium; Orotate; L-Phenylalanine; Phosphate; (R)-Pantothenate; L-Proline; Riboflavin; L-Serine; Sulfate; Thiamin; L-Threonine; Thymidine; L-Tryptophan; L-Tyrosine; Uracil; L-Valine; Xanthine; Biotin; Pyridoxamine; Ammonia; Co2+; Octadecadienoate; octadecynoate (n-C18:3).

Boundary reactions, extracellular space, closed by default: Acetate; R R 2 3 Butanediol.

Boundary reactions, cytosol, leaves the system: (S)-2-Aceto-2-hydroxybutanoate.